A KEGG organism pathway
Organism: Chlamydia muridarum Nigg3 clone G28.38.1 (Prokaryotes > Bacteria > Chlamydiota > Chlamydia)
Projected from a reference pathway through KEGG orthologs, so not all of it need apply to this organism.

[Reactions]
- Sulfite <=> Hydrogen sulfide. Hydrogen sulfide + 3 NADP+ + 3 H2O <=> Sulfite + 3 NADPH + 3 H+ (R00858, EC 1.8.1.2). Catalysed by sulfite reductase (NADPH) flavoprotein alpha-component: NC81_03630.
- 3'-Phosphoadenylyl sulfate => Adenylyl sulfate. 3'-Phosphoadenylyl sulfate + H2O <=> Adenylyl sulfate + Orthophosphate (R00508, EC 3.1.3.7). Catalysed by 3'(2'), 5'-bisphosphate nucleotidase: NC81_00815.

The pathway described above: Sulfur metabolism - Chlamydia muridarum Nigg3 clone G28.38.1
KEGG pathway cmg00920
Class: Metabolism > Energy metabolism
